One subsystem of bg11-EX_photon_e:478.046-control_1h_30Context_Model (extrevaro/e-merlin), a genome-scale metabolic model of an organism or community that the file does not name: 5 reactions and 5 genes.
The model file names no subsystems; reactions are grouped by the subsystem or pathway that their identifiers have in BiGG, VMH, KEGG or MetaCyc, so a group may be only a fragment of its pathway.

1. Carbamate kinase, EC 2.7.2.2
   ATP C10H12N5O13P3 + CO2 + Ammonium -> ADP C10H12N5O10P2 + 2 H+ + Carbamoyl phosphate  (cytosol)
   Genes: SGL_RS18255

2. Glycine cleavage system, cytosol, EC 1.4.4.2, 1.8.1.4, 2.1.2.10
   NADH + CO2 + Ammonium + 5,10-Methylenetetrahydrofolate -> NAD+ + 5,6,7,8-Tetrahydrofolate + Glycine  (cytosol)
   Genes: SGL_RS12745

3. L-glutamate ferredoxin oxidoreductase, EC 1.4.7.1
   2 H+ + 2-Oxoglutarate + 2 Reduced ferredoxin + L-Glutamine -> 2 L-Glutamate + 2 Oxidized ferredoxin  (cytosol)
   Genes: SGL_RS17380

4. Ferredoxin-nitrate reductase, EC 1.7.7.2
   2 H+ + 2 Reduced ferredoxin + Nitrate -> H2O + 2 Oxidized ferredoxin + Nitrite  (cytosol)
   Genes: SGL_RS06575

5. Ferredoxin-Nitrite Reductase, EC 1.7.7.1
   8 H+ + 6 Reduced ferredoxin + Nitrite -> 2 H2O + Ammonium + 6 Oxidized ferredoxin  (cytosol)
   Genes: SGL_RS14775

Subsystem: Nitrogen metabolism